L-arginine biosynthesis I (via L-ornithine) in an organism or community that the file does not name
Subsystem of Core_model_1_0_0_alpha (Subasree514/Flux_Simulations), a genome-scale metabolic model of an organism or community that the file does not name. It holds 4 reactions.

1. ORNCARBAMTRANSFER-RXN:Ornithine carbamoyltransferase, EC 2.1.3.3
   L-ORNITHINE + CARBAMOYL-P <=> H+ + Pi + L-CITRULLINE  (plastid)

2. ARGSUCCINSYN-RXN:argininosuccinate synthetase, EC 6.3.4.5
   L-ASPARTATE + ATP + L-CITRULLINE => PPi + H+ + AMP + L-ARGININO-SUCCINATE  (plastid)

3. ARGSUCCINLYA-RXN:Argininosuccinate lyase, EC 4.3.2.1
   L-ARGININO-SUCCINATE => L-Arginine + Fumarate  (plastid)

4. ORNITHINE-GLU-AMINOTRANSFORASE-RXN:Ornithine--oxo-acid aminotransferase, EC 2.6.1.13
   2-KETOGLUTARATE + L-ORNITHINE <=> L GLUTAMATE GAMMA SEMIALDEHYDE + L-Glutamate  (mitochondrion)